One subsystem of Rectum.out.p_ctg.gfa.seq.fa.len.circular.fa.137 (ParkinsonLab/ChickenGIT_modeling), a genome-scale metabolic model of an organism or community that the file does not name: 5 reactions and 2 genes.

- D-glucose-6-phosphate <-> D-fructose-6-phosphate in the cytosol. D-glucose-6-phosphate aldose-ketose-isomerase (EC 5.3.1.9), encoded by Rectum_out_p_ctg_gfa_seq_fa_len_circular_1197154_1198485.
- beta-D-Glucose 6-phosphate <-> D-fructose-6-phosphate in the cytosol. beta-D-Glucose 6-phosphate ketol-isomerase (EC 5.3.1.9), encoded by Rectum_out_p_ctg_gfa_seq_fa_len_circular_1197154_1198485.
- D-mannose-6-phosphate <-> D-Mannose1-phosphate in the cytosol. D-Mannose 6-phosphate 1,6-phosphomutase (EC 5.4.2.8, 2.7.5.7), encoded by Rectum_out_p_ctg_gfa_seq_fa_len_circular_406714_408345.
- D-glucose-6-phosphate <-> beta-D-Glucose 6-phosphate in the cytosol. alpha-D-Glucose 6-phosphate ketol-isomerase (EC 5.3.1.9), encoded by Rectum_out_p_ctg_gfa_seq_fa_len_circular_1197154_1198485.
- 6-O-phosphonato-alpha-D-glucopyranose <-> 6-O-phosphonato-beta-D-fructofuranose in the cytosol. alpha-D-Glucose 6-phosphate ketol-isomerase (EC 5.3.1.9), encoded by Rectum_out_p_ctg_gfa_seq_fa_len_circular_1197154_1198485.

Subsystem: GDP-mannose biosynthesis